Phenazine biosynthesis - Allobosea sp. F3-2
KEGG pathway bof00405
Organism: Allobosea sp. F3-2 (Prokaryotes > Bacteria > Alphaproteobacteria > Allobosea)
Projected from a reference pathway through KEGG orthologs, so not all of it need apply to this organism.
Class: Metabolism > Biosynthesis of other secondary metabolites

Reactions
  (5S,6S)-6-Amino-5-hydroxycyclohexa-1,3-diene-1-carboxylate <=> (1R,6S)-6-Amino-5-oxocyclohex-2-ene-1-carboxylate (R09707, EC 5.3.3.17). Catalysed by trans-2,3-dihydro-3-hydroxyanthranilate isomerase: FQV39_28505, FQV39_04085.
  5-Methylphenazine-1-carboxylate => Pyocyanine. 5-Methylphenazine-1-carboxylate + NADH + Oxygen <=> Pyocyanine + NAD+ + CO2 + H2O (R11346, EC 1.14.13.218). Catalysed by 5-methylphenazine-1-carboxylate 1-monooxygenase: FQV39_18055.
  Chorismate => Anthranilate. Chorismate + L-Glutamine <=> Anthranilate + Pyruvate + L-Glutamate (R00986, EC 4.1.3.27). Catalysed by anthranilate synthase component I: trpE (FQV39_03585); anthranilate synthase component II: FQV39_02395.
  Phenazine-1-carboxylate => 1-Hydroxyphenazine. Phenazine-1-carboxylate + NADH + Oxygen + H+ <=> 1-Hydroxyphenazine + NAD+ + CO2 + H2O (R11578, EC 1.14.13.218). Catalysed by 5-methylphenazine-1-carboxylate 1-monooxygenase: FQV39_18055.
